nanno_CCMP537_no_underscores (svooss/iSO1949_N_oceanica-GEM): Threonine and Lysine Metabolism
Organism: an organism or community that the file does not name
5 reactions and 2 genes.

reaction | equation | compartment | EC | gene rule | PMID
Homoacontinate hydratase  mitochondrial | Homoisocitrate <=> H2O + But 1 ene 1 2 4 tricarboxylate | mitochondrion | 4.2.1.114, 4.2.1.36 | NSV4U000239.m.14310 | -
Saccharopine dehydrogenase  NADP  L glutamate forming | H2O + NADP+ + L Saccharopine <=> L-Glutamate + H+ + NADPH + L 2 Aminoadipate 6 semialdehyde | cytoplasm | 1.5.1.10, 1.5.1.9 | evm.model.NODE_367_length_3616_cov_35.770466.2 | -
Threonine synthase | Phosphate + L-Threonine => H2O + O-Phospho-L-homoserine | cytoplasm | 4.2.3.1 | - | -
Aspartate-semialdehyde dehydrogenase | H+ + NADPH + 4-Phospho-L-aspartate <=> L-Aspartate 4-semialdehyde + NADP+ + Phosphate | cytoplasm | 1.2.1.11 | - | -
Homoserine dehydrogenase (NADPH) | L-Aspartate 4-semialdehyde + H+ + NADPH <=> NADP+ + L-Homoserine | cytoplasm | 1.1.1.3 | - | -

Genes: NSV4U000239.m.14310, evm.model.NODE_367_length_3616_cov_35.770466.2